One subsystem of reconB (resendislab/Modeling_Heterogeneity_Cancer_Metabolism_MICOM), a genome-scale metabolic model of Homo sapiens: 8 reactions and 5 genes.

- SAICAR(4-) → fumarate(2-) + 5-amino-1-(5-phospho-D-ribosyl)imidazole-4-carboxamide(2-) in the cytoplasm. adenylosuccinate lyase (EC 4.3.2.2), encoded by ADSL [HGNC:291]. PMID 1302001, 2004782.
- 10-formyltetrahydrofolate(2-) + 5-amino-1-(5-phospho-D-ribosyl)imidazole-4-carboxamide(2-) ⇌ 5-formamido-1-(5-phospho-D-ribosyl)imidazole-4-carboxamide(2-) + (6S)-5,6,7,8-tetrahydrofolate(2-) in the cytoplasm. phosphoribosylaminoimidazolecarboxamide formyltransferase (EC 2.1.2.3), encoded by ATIC [HGNC:794]. PMID 11948179, 14966129, 9378707.
- H2O + IMP(2-) ⇌ 5-formamido-1-(5-phospho-D-ribosyl)imidazole-4-carboxamide(2-) in the cytoplasm. IMP cyclohydrolase (EC 3.5.4.10), encoded by ATIC [HGNC:794]. PMID 11948179, 14966129, 9378707.
- 10-formyltetrahydrofolate(2-) + N(1)-(5-phospho-D-ribosyl)glycinamide(1-) ⇌ H+ + (6S)-5,6,7,8-tetrahydrofolate(2-) + N(2)-formyl-N(1)-(5-phospho-D-ribosyl)glycinamide(2-) in the cytoplasm. phosphoribosylglycinamide formyltransferase (EC 2.1.2.2), encoded by GART [HGNC:4163]. PMID 12450384, 2183217, 9328467, 9473452.
- H2O + ATP(4-) + L-glutamine + N(2)-formyl-N(1)-(5-phospho-D-ribosyl)glycinamide(2-) → ADP(3-) + H+ + phosphate + L-glutamate(1-) + 2-formamido-N(1)-(5-O-phosphonato-D-ribosyl)acetamidine in the cytoplasm. phosphoribosylformylglycinamidine synthase (EC 6.3.5.3), encoded by PFAS [HGNC:8863].
- ATP(4-) + glycine + 5-phospho-beta-D-ribosylaminium(1-) ⇌ ADP(3-) + H+ + phosphate + N(1)-(5-phospho-D-ribosyl)glycinamide(1-) in the cytoplasm. phosphoribosylglycinamide synthase (EC 6.3.4.13), encoded by GART [HGNC:4163].
- ATP(4-) + 2-formamido-N(1)-(5-O-phosphonato-D-ribosyl)acetamidine ⇌ ADP(3-) + 2 H+ + phosphate + 5-amino-1-(5-phosphonato-D-ribosyl)imidazol-3-ium in the cytoplasm. 2-(Formamido)-N1-(5-phosphoribosyl)acetamidine cyclo-ligase (ADP-forming) Purine metabolism EC:6.3.3.1, encoded by GART [HGNC:4163]. PMID 4084560.
- H2O + 5-O-phosphonato-alpha-D-ribofuranosyl diphosphate(5-) + L-glutamine → L-glutamate(1-) + diphosphate(3-) + 5-phospho-beta-D-ribosylaminium(1-) in the cytoplasm. glutamine phosphoribosyldiphosphate amidotransferase (EC 2.4.2.14), encoded by PPAT [HGNC:9238]. PMID 8106516, 8380692, 9108165.

Genes: ADSL, ATIC, GART, PPAT, PFAS

Subsystem: Purine synthesis